Pathway: Cyanoamino acid metabolism - Streptococcus pyogenes MGAS10750 (serotype M4)
KEGG pathway spi00460
Organism: Streptococcus pyogenes MGAS10750 (serotype M4) (Prokaryotes > Bacteria > Bacilli > Streptococcus)
Derived from the reference map by orthology, which does not show that the pathway is active here.
Class: Metabolism > Metabolism of other amino acids

Reactions
L-Aspartate => L-Asparagine. ATP + L-Aspartate + Ammonia <=> AMP + Diphosphate + L-Asparagine (R00483, EC 6.3.1.1). Catalysed by aspartate--ammonia ligase: asnA (MGAS10750_Spy1376).
L-Asparagine => L-Aspartate. L-Asparagine + H2O <=> L-Aspartate + Ammonia (R00485, EC 3.5.1.1). Catalysed by L-asparaginase: asnB (MGAS10750_Spy1576).
Glycine <=> L-Serine. 5,10-Methylenetetrahydrofolate + Glycine + H2O <=> Tetrahydrofolate + L-Serine (R00945, EC 2.1.2.1). Catalysed by glycine hydroxymethyltransferase: glyA (MGAS10750_Spy1016).

Compounds on the reference map, across all species
Ammonia; Glycine; L-Aspartate; L-Serine; L-Phenylalanine; L-Tyrosine; L-Cysteine; L-Asparagine; L-Valine; Glutamate; L-Isoleucine; Formamide; Mandelonitrile; Prunasin; Hydrogen cyanide; Alanine; Linamarin; 3-Cyano-L-alanine; Acetone cyanohydrin; N-Hydroxy-L-tyrosine; (E)-2-Methylpropanal oxime; (S)-4-Hydroxymandelonitrile; (E)-4-Hydroxyphenylacetaldoxime; Dhurrin; 3-Aminopropiononitrile; gamma-Glutamyl-beta-cyanoalanine; alpha-Aminopropiononitrile; gamma-Amino-gamma-cyanobutanoate; gamma-Glutamyl-beta-aminopropiononitrile; Amygdalin; Lotaustralin; N,N-Dihydroxy-L-tyrosine; Phenylacetonitrile; (Z)-Phenylacetaldehyde oxime; (2R)-2-Hydroxy-2-methylbutanenitrile; (E)-2-Methylbutanal oxime; N-Hydroxy-L-phenylalanine; (E)-Phenylacetaldoxime; N,N-Dihydroxy-L-phenylalanine; N-Hydroxy-L-isoleucine; N,N-Dihydroxy-L-isoleucine; (Z)-2-Methylbutanal oxime; N-Hydroxy-L-valine; N,N-Dihydroxy-L-valine; (Z)-2-Methylpropanal oxime

Related pathways
Alanine, aspartate and glutamate metabolism; Glycine, serine and threonine metabolism; Cysteine and methionine metabolism; Valine, leucine and isoleucine biosynthesis; Tyrosine metabolism; Selenocompound metabolism; D-Amino acid metabolism; Glutathione metabolism; Nitrogen metabolism
